Alternate Carbon and Nitrogen source, Amines and Polyamines Metabolism in an organism or community that the file does not name
Subsystem of P2_E7 (Mvgnu/glyclact), a genome-scale metabolic model of an organism or community that the file does not name. It holds 5 reactions and 2 genes.
The model file names no subsystems; reactions are grouped by the subsystem or pathway that their identifiers have in BiGG, VMH, KEGG or MetaCyc, so a group may be only a fragment of its pathway.

1. CHOLINE-SULFATASE-RXN, EC 3.1.6.6
   Choline sulfate + H2O -> Choline + H+ + Sulfate  (cytosol)

2. Carnitine 3 dehydrogenase
   L-Carnitine + NAD+ -> 3 dehydrocarnitine + H+ + NADH  (cytosol)

3. 3 oxoacid CoA transferase  Succinyl CoA dehydrocarnitine
   3 dehydrocarnitine + Succinyl-CoA -> 3 dehydrocarnitine coenzyme A + Succinate  (cytosol)
   Genes: HLNFMLOO_04445 and HLNFMLOO_04447

4. Glycine betaine CoA C acetyltransferase
   CoA + 3 dehydrocarnitine coenzyme A <-> Acetyl-CoA + Glycine betaine coenzyme A  (cytosol)

5. Glycine betaine CoA thioesterase
   Glycine betaine coenzyme A + H2O -> CoA + Glycine betaine + H+  (cytosol)